One subsystem of AGORA2 Actinobacillus pleuropneumoniae serovar 13 str N273, a genome-scale metabolic model of Actinobacillus pleuropneumoniae serovar 13 str N273, version 2.01: 9 reactions and 9 genes.

- 5-amino-1-(5-phospho-D-ribosyl)imidazole-4-carboxylate + H+ => 5-amino-1-(5-phospho-D-ribosyl)imidazole + CO2 in the cytosol. 5aizc decarboxylase (EC 4.1.1.21), encoded by (APPSER13_RS03505 and APPSER13_RS03495) or APPSER13_RS03505 or APPSER13_RS03495.
- H2O + IMP => Inosine + phosphate in the cytosol. 5-Nucleotidase (IMP) (EC 3.1.3.5, 3.1.3.99), encoded by APPSER13_RS09235 or APPSER13_RS04165.
- Inosine + phosphate <=> Hypoxanthine + alpha-D-Ribose 1-phosphate in the cytosol. Purine-Nucleoside Phosphorylase (Inosine) (EC 2.4.2.1, 2.4.2.15), encoded by APPSER13_RS05360 or deoD [WP_005597795.1].
- Deoxyinosine + phosphate <=> 2-Deoxy-D-ribose 1-phosphate + Hypoxanthine in the cytosol. Purine-Nucleoside Phosphorylase (Deoxyinosine) (EC 2.4.2.1, 2.4.2.4), encoded by APPSER13_RS05360 or deoD [WP_005597795.1].
- 2-deoxyadenosine + phosphate <=> 2-Deoxy-D-ribose 1-phosphate + Adenine in the cytosol. Purine-Nucleoside Phosphorylase (Deoxyadenosine) (EC 2.4.2.1), encoded by APPSER13_RS05360 or deoD [WP_005597795.1].
- Deoxyguanosine + phosphate <=> 2-Deoxy-D-ribose 1-phosphate + Guanine in the cytosol. Purine-Nucleoside Phosphorylase (Deoxyguanosine) (EC 2.4.2.1, 2.4.2.4), encoded by APPSER13_RS05360 or deoD [WP_005597795.1].
- Guanosine + phosphate <=> Guanine + alpha-D-Ribose 1-phosphate in the cytosol. Purine-Nucleoside Phosphorylase (Guanosine) (EC 2.4.2.1, 2.4.2.15), encoded by APPSER13_RS05360 or deoD [WP_005597795.1].
- Nebularine + phosphate <=> Purine + alpha-D-Ribose 1-phosphate in the cytosol. Purine nucleoside:orthophosphate ribosyltransferase, encoded by deoD [WP_005597795.1].
- 5-Phospho-alpha-D-ribose 1-diphosphate + Xanthine => Diphosphate + Xanthosine 5-phosphate in the cytosol. xanthine phosphoribosyltransferase (EC 2.4.2.22, 2.4.2.8), encoded by APPSER13_RS03610 or APPSER13_RS01330 or gpt [WP_005596130.1].

Subsystem: Purine catabolism